Cell Envelope Biosynthesis in an organism or community that the file does not name
Subsystem of SRR9205872.asm1 (Gibbons-Lab/2021_microbiome_course_data), a genome-scale metabolic model of an organism or community that the file does not name. It holds 44 reactions and 31 genes.
The model file names no subsystems; reactions are grouped by the subsystem or pathway that their identifiers have in BiGG, VMH, KEGG or MetaCyc, so a group may be only a fragment of its pathway.

- (R)-3-Hydroxyoctanoyl-[acyl-carrier protein] => H2O + Trans-Oct-2-enoyl-[acyl-carrier protein] in the cytosol. 3-hydroxyacyl-[acyl-carrier-protein] dehydratase (n-C8:0) (EC 2.3.1.-, 2.3.1.85, 2.3.1.86, 4.2.1.58, 4.2.1.59, 4.2.1.61), encoded by k141_196_13.
- H+ + NADH + Trans-Oct-2-enoyl-[acyl-carrier protein] => NAD+ + Octanoyl-ACP (n-C8:0ACP) in the cytosol. Enoyl-[acyl-carrier-protein] reductase (NADH) (n-C8:0) (EC 2.3.1.-), encoded by k141_198_129.
- H2O + Octanoyl-ACP (n-C8:0ACP) => Acyl carrier protein + H+ + Octanoate (n-C8:0) in the cytosol. Fatty-acyl-ACP hydrolase (EC 3.1.2.21), no gene assigned.
- Acyl carrier protein + ATP + Tetradecenoate (n-C14:1) => AMP + Diphosphate + Cis-tetradec-7-enoyl-[acyl-carrier protein] (n-C14:1) in the cytosol. Acyl-[acyl-carrier-protein] synthetase  (n-C14:1) (EC 6.2.1.20), encoded by k141_537_21 or k141_952_5 or (k141_537_21 and k141_719_39).
- Acyl carrier protein + ATP + Hexadecenoate (n-C16:1) => AMP + Cis-hexadec-9-enoyl-[acyl-carrier protein] (n-C16:1) + Diphosphate in the cytosol. Acyl-[acyl-carrier-protein] synthetase  (n-C16:1), encoded by k141_537_21 or k141_952_5 or (k141_537_21 and k141_719_39).
- Acyl carrier protein + ATP + Dodecanoate (n-C12:0) => AMP + Dodecanoyl-ACP (n-C12:0ACP) + Diphosphate in the cytosol. Acyl-[acyl-carrier-protein] synthetase  (n-C12:0) (EC 6.2.1.), encoded by k141_537_21 or k141_952_5 or (k141_537_21 and k141_719_39).
- Acyl carrier protein + ATP + Octanoate (n-C8:0) => AMP + Octanoyl-ACP (n-C8:0ACP) + Diphosphate in the cytosol. Acyl-[acyl-carrier-protein] synthetase  (n-C8:0) (EC 6.2.1.), encoded by k141_537_21 or k141_952_5 or (k141_537_21 and k141_719_39).
- 2 D-Alanine + ATP <=> ADP + D-Alanyl-D-alanine + H+ + Phosphate in the cytosol. D-alanine-D-alanine ligase (reversible) (EC 6.3.2.4), encoded by k141_922_35.
- D-Alanyl-D-alanine + ATP + UDP-N-acetylmuramoyl-L-alanyl-D-gamma-glutamyl-meso-2,6-diaminopimelate => ADP + H+ + Phosphate + UDP-N-acetylmuramoyl-L-alanyl-D-glutamyl-meso-2,6-diaminopimeloyl-D-alanyl-D-alanine in the cytosol. UDP-N-acetylmuramoyl-L-alanyl-D-glutamyl-meso-2,6-diaminopimeloyl-D-alanyl-D-alanine synthetase (EC 6.3.2.10), encoded by k141_922_12.
- Undecaprenyl phosphate + UDP-N-acetylmuramoyl-L-alanyl-D-glutamyl-meso-2,6-diaminopimeloyl-D-alanyl-D-alanine => Undecaprenyl-diphospho-N-acetylmuramoyl-L-alanyl-D-glutamyl-meso-2,6-diaminopimeloyl-D-alanyl-D-alanine + UMP in the cytosol. Phospho-N-acetylmuramoyl-pentapeptide-transferase (meso-2,6-diaminopimelate) (EC 2.7.8.13), encoded by k141_2009_54.
- UDP-N-acetyl-D-glucosamine + Undecaprenyl-diphospho-N-acetylmuramoyl-L-alanyl-D-glutamyl-meso-2,6-diaminopimeloyl-D-alanyl-D-alanine => H+ + Undecaprenyl-diphospho-N-acetylmuramoyl-(N-acetylglucosamine)-L-ala-D-glu-meso-2,6-diaminopimeloyl-D-ala-D-ala + UDP in the cytosol. UDP-N-acetylglucosamine-N-acetylmuramyl-(pentapeptide)pyrophosphoryl-undecaprenol N-acetylglucosamine transferase (EC 2.4.1.227), encoded by k141_2009_51.
- ATP [cytosol] + CoA [cytosol] + Decanoate (n-C10:0) [periplasm] + H+ [periplasm] => AMP [cytosol] + Decanoyl-CoA (n-C10:0CoA) [cytosol] + H+ [cytosol] + Diphosphate [cytosol]. Fatty-acid-CoA ligase (decanoate transport via vectoral Co-A coupling), encoded by k141_1185_74 or k141_2216_29 or k141_952_5.
- Decanoyl-CoA (n-C10:0CoA) + H2O => CoA + Decanoate (n-C10:0) + H+ in the cytosol. Fatty-acid-CoA thioesterase (decanoate) (EC 3.1.2.2), no gene assigned.
- ATP [cytosol] + CoA [cytosol] + Dodecanoate (n-C12:0) [periplasm] + H+ [periplasm] => AMP [cytosol] + Dodecanoyl-CoA (n-C12:0CoA) [cytosol] + H+ [cytosol] + Diphosphate [cytosol]. Fatty-acid-CoA ligase (dodecanoate transport via vectoral Co-A coupling), encoded by k141_1185_74 or k141_2216_29 or k141_952_5.
- Dodecanoyl-CoA (n-C12:0CoA) + H2O => CoA + Dodecanoate (n-C12:0) + H+ in the cytosol. Fatty-acid-CoA thioesterase (dodecanoate) (EC 3.1.2.2), no gene assigned.
- ATP [cytosol] + CoA [cytosol] + H+ [periplasm] + Tetradecanoate (n-C14:0) [periplasm] => AMP [cytosol] + H+ [cytosol] + Diphosphate [cytosol] + Tetradecanoyl-CoA (n-C14:0CoA) [cytosol]. Fatty-acid-CoA ligase (tetradecanoate transport via vectoral Co-A coupling), encoded by k141_1185_74 or k141_2216_29 or k141_952_5.
- H2O + Tetradecanoyl-CoA (n-C14:0CoA) => CoA + H+ + Tetradecanoate (n-C14:0) in the cytosol. Fatty-acid-CoA thioesterase (tetradecanoate) (EC 3.1.2.2), no gene assigned.
- ATP [cytosol] + CoA [cytosol] + H+ [periplasm] + Tetradecenoate (n-C14:1) [periplasm] => AMP [cytosol] + H+ [cytosol] + Diphosphate [cytosol] + Tetradecenoyl-CoA (n-C14:1CoA) [cytosol]. Fatty-acid-CoA ligase (tetradecenoate transport via vectoral Co-A coupling), encoded by k141_1185_74 or k141_2216_29 or k141_952_5.
- H2O + Tetradecenoyl-CoA (n-C14:1CoA) => CoA + H+ + Tetradecenoate (n-C14:1) in the cytosol. Fatty-acid-CoA thioesterase (tetradecenoate), no gene assigned.
- ATP [cytosol] + CoA [cytosol] + H+ [periplasm] + Hexadecanoate (n-C16:0) [periplasm] => AMP [cytosol] + H+ [cytosol] + Palmitoyl-CoA (n-C16:0CoA) [cytosol] + Diphosphate [cytosol]. Fatty-acid-CoA ligase (hexadecanoate transport via vectoral Co-A coupling), encoded by k141_1185_74 or k141_2216_29 or k141_952_5.
- H2O + Palmitoyl-CoA (n-C16:0CoA) => CoA + H+ + Hexadecanoate (n-C16:0) in the cytosol. Fatty-acid-CoA thioesterase (hexadecanoate) (EC 3.1.2.2, 3.1.2.22), no gene assigned.
- ATP [cytosol] + CoA [cytosol] + H+ [periplasm] + Hexadecenoate (n-C16:1) [periplasm] => AMP [cytosol] + H+ [cytosol] + Hexadecenoyl-CoA (n-C16:1CoA) [cytosol] + Diphosphate [cytosol]. Fatty-acid-CoA ligase (hexadecenoate transport via vectoral Co-A coupling), encoded by k141_1185_74 or k141_2216_29 or k141_952_5.
- H2O + Hexadecenoyl-CoA (n-C16:1CoA) => CoA + H+ + Hexadecenoate (n-C16:1) in the cytosol. Fatty-acid-CoA thioesterase (hexadecenoate), no gene assigned.
- ATP [cytosol] + CoA [cytosol] + H+ [periplasm] + Octadecanoate (n-C18:0) [periplasm] => AMP [cytosol] + H+ [cytosol] + Diphosphate [cytosol] + Stearoyl-CoA (n-C18:0CoA) [cytosol]. Fatty-acid-CoA ligase (octadecanoate transport via vectoral Co-A coupling), encoded by k141_1185_74 or k141_2216_29 or k141_952_5.
- H2O + Stearoyl-CoA (n-C18:0CoA) => CoA + H+ + Octadecanoate (n-C18:0) in the cytosol. Fatty-acid-CoA thioesterase (octadecanoate) (EC 3.1.2.2), no gene assigned.
- ATP [cytosol] + CoA [cytosol] + H+ [periplasm] + Octadecenoate (n-C18:1) [periplasm] => AMP [cytosol] + H+ [cytosol] + Octadecenoyl-CoA (n-C18:1CoA) [cytosol] + Diphosphate [cytosol]. Fatty-acid-CoA ligase (octadecenoate transport via vectoral Co-A coupling), encoded by k141_1185_74 or k141_2216_29 or k141_952_5.
- ATP [cytosol] + CoA [cytosol] + H+ [periplasm] + Hexanoate (n-C6:0) [periplasm] => AMP [cytosol] + H+ [cytosol] + Hexanoyl-CoA (n-C6:0CoA) [cytosol] + Diphosphate [cytosol]. Fatty-acid-CoA ligase (hexanoate transport via vectoral Co-A coupling), encoded by k141_1185_74 or k141_2216_29 or k141_952_5.
- H2O + Hexanoyl-CoA (n-C6:0CoA) => CoA + H+ + Hexanoate (n-C6:0) in the cytosol. Fatty-acid-CoA thioesterase (hexanoate), no gene assigned.
- ATP [cytosol] + CoA [cytosol] + H+ [periplasm] + Octanoate (n-C8:0) [periplasm] => AMP [cytosol] + H+ [cytosol] + Octanoyl-CoA (n-C8:0CoA) [cytosol] + Diphosphate [cytosol]. Fatty-acid-CoA ligase (octanoate transport via vectoral Co-A coupling), encoded by k141_1185_74 or k141_2216_29 or k141_952_5.
- Acetyl-CoA + D-Glucosamine 1-phosphate => N-Acetyl-D-glucosamine 1-phosphate + CoA + H+ in the cytosol. Glucosamine-1-phosphate N-acetyltransferase (EC 2.3.1.157, 2.3.1.4), encoded by k141_1917_12 or k141_636_89.
- N-Acetyl-D-glucosamine 1-phosphate + H+ + UTP => Diphosphate + UDP-N-acetyl-D-glucosamine in the cytosol. UDP-N-acetylglucosamine diphosphorylase (EC 2.7.7.23), encoded by k141_1917_12 or k141_636_89.
- Phosphoenolpyruvate + UDP-N-acetyl-D-glucosamine => Phosphate + UDP-N-acetyl-3-O-(1-carboxyvinyl)-D-glucosamine in the cytosol. UDP-N-acetylglucosamine 1-carboxyvinyltransferase (EC 2.5.1.7), encoded by k141_1517_24.
- H+ + NADPH + UDP-N-acetyl-3-O-(1-carboxyvinyl)-D-glucosamine => NADP+ + UDP-N-acetylmuramate in the cytosol. UDP-N-acetylenolpyruvoylglucosamine reductase (EC 1.3.1.98), encoded by k141_1226_40 or k141_2296_2.
- L-Alanine + ATP + UDP-N-acetylmuramate => ADP + H+ + Phosphate + UDP-N-acetylmuramoyl-L-alanine in the cytosol. UDP-N-acetylmuramoyl-L-alanine synthetase (EC 6.3.2.8), encoded by k141_2009_50 or k141_2009_53.
- ATP + D-Glutamate + UDP-N-acetylmuramoyl-L-alanine => ADP + H+ + Phosphate + UDP-N-acetylmuramoyl-L-alanyl-D-glutamate in the cytosol. UDP-N-acetylmuramoyl-L-alanyl-D-glutamate synthetase (EC 6.3.2.9), encoded by k141_2009_53.
- Meso-2,6-Diaminoheptanedioate + ATP + UDP-N-acetylmuramoyl-L-alanyl-D-glutamate => ADP + H+ + Phosphate + UDP-N-acetylmuramoyl-L-alanyl-D-gamma-glutamyl-meso-2,6-diaminopimelate in the cytosol. UDP-N-acetylmuramoyl-L-alanyl-D-glutamyl-meso-2,6-diaminopimelate synthetase (EC 6.3.2.13), encoded by k141_2009_55.
- D-Glucose 1-phosphate + H+ + UTP => Diphosphate + UDPglucose in the cytosol. UTP-glucose-1-phosphate uridylyltransferase (irreversible) (EC 2.7.7.64, 2.7.7.9), encoded by k141_198_96 or k141_881_21.
- D-Fructose 6-phosphate + L-Glutamine => D-Glucosamine 6-phosphate + L-Glutamate in the cytosol. Glutamine-fructose-6-phosphate transaminase (EC 2.6.1.16), encoded by k141_184_5.
- D-Glucosamine 1-phosphate <=> D-Glucosamine 6-phosphate in the cytosol. Phosphoglucosamine mutase (EC 5.4.2.10), encoded by k141_1839_69 or k141_198_120.
- D-Glutamate <=> L-Glutamate in the cytosol. Glutamate racemase (EC 5.1.1.3), encoded by k141_2216_13.
- GDP + H+ + D-Mannose 1-phosphate => GDP-D-mannose + Phosphate in the cytosol. Mannose-1-phosphate guanylyltransferase (GDP) (EC 2.7.7.22), encoded by k141_1185_2 or k141_1785_36.
- H2O + 1D-myo-Inositol 1-phosphate => Myo-Inositol + Phosphate in the cytosol. Myo-inositol 1-phosphatase (EC 3.1.3.25), encoded by k141_1917_22 or k141_343_68.
- H2O + Undecaprenyl diphosphate => H+ + Phosphate + Undecaprenyl phosphate in the cytosol. Undecaprenyl-diphosphatase, encoded by k141_419_5 or k141_903_24.
- H2O + Undecaprenyl diphosphate => H+ + Phosphate + Undecaprenyl phosphate in the extracellular space. Undecaprenyl-diphosphatase (periplasm), encoded by k141_419_5.